Toluene degradation in Chlamydophila caviae (strain GPIC)
Subsystem of Path2Models BMID000000140441, a genome-scale metabolic model of Chlamydophila caviae (strain GPIC). It holds 1 reaction and 1 gene.
The model assigns no subsystems; reactions are grouped by the KEGG pathway of their KEGG reaction, so a group may be only a fragment of its pathway. Arrows are two-way because the pipeline did not curate directions.

1. Toluene,NADPH:oxogen oxidoreductase (3-hydroxylating) (MNXR15357_i), EC 1.14.13.-
   H2O + 3-phenylphenol + NADP(+) <=> H(+) + dioxygen + NADPH + toluene  (intracellular)
   Genes: CCA00972
   KEGG R03562